# Furfural degradation - Cupriavidus sp. KK10
KEGG pathway cuk00365
Organism: Cupriavidus sp. KK10 (Prokaryotes > Bacteria > Betaproteobacteria > Cupriavidus)
The steps and any description are KEGG's general ones. This genome's genes are matched to them by orthology.
Class: Metabolism > Xenobiotics biodegradation and metabolism

Reactions:
- 2-Furoate => 2-Furoyl-CoA. ATP + 2-Furoate + CoA <=> AMP + Diphosphate + 2-Furoyl-CoA (R02986, EC 6.2.1.31). Catalysed by 2-furoate---CoA ligase: KB879_34360.
- 2-Furoyl-CoA => S-(5-Hydroxy-2-furoyl)-CoA. 2-Furoyl-CoA + Acceptor + H2O <=> S-(5-Hydroxy-2-furoyl)-CoA + Reduced acceptor (R02987, EC 1.3.99.8). Catalysed by 2-furoyl-CoA dehydrogenase large subunit: KB879_34375; 2-furoyl-CoA dehydrogenase FAD binding subunit: KB879_34370; 2-furoyl-CoA dehydrogenase 2Fe-2S iron sulfur subunit: KB879_34365.
- 2-Oxoglutaryl-CoA => 2-Oxoglutarate. 2-Oxoglutaryl-CoA + H2O <=> 2-Oxoglutarate + CoA (R10210). Catalysed by 2-oxoglutaroyl-CoA hydrolase: KB879_34355.
- 2,5-Furandicarboxylate => 2-Furoate. 2,5-Furandicarboxylate <=> 2-Furoate + CO2 (R10213). Catalysed by 2,5-furandicarboxylate decarboxylase 1: KB879_33750, KB879_34405; 2,5-furandicarboxylate decarboxylase 2: KB879_29175, KB879_33745, KB879_34400.
